# Cardiolipin Biosynthesis CL(12:0/12:0/12:0/24:0) (PW005876)

Organism: Saccharomyces cerevisiae S288C
Source: YMDB

## Proteins
Probable 1-acyl-sn-glycerol-3-phosphate acyltransferase (SLC1, YDL052C, P33333); Glycerol-3-phosphate O-acyltransferase 1 (GPT1, YBL011W, P32784); Glycerol-3-phosphate O-acyltransferase 2 (GPT2, YKR067W, P36148); Lysophospholipid acyltransferase (ALE1, YOR175C, Q08548); CDP-diacylglycerol--glycerol-3-phosphate 3-phosphatidyltransferase (PGS1, YCL004W, P25578); Phosphatidate cytidylyltransferase (CDS1, YBR029C, P38221); Cardiolipin synthase (CRD1, YDL142C, Q07560); Lipase 5 (TGL5, YOR081C, Q12043); Lipase 4 (TGL4, YKR089C, P36165); Phosphatidylglycerophosphatase GEP4, mitochondrial (GEP4, YHR100C, P38812); Taz1p (N1NWI7); Cld1p (N1P9W4); Mitochondrial distribution and morphology protein 35 (MDM35, YKL053C-A, O60200); Mitochondrial distribution and morphology protein 10 (MDM10, YAL010C, P18409); Maintenance of mitochondrial morphology protein 1 (MMM1, YLL006W, P41800); Mitochondrial distribution and morphology protein 34 (MDM34, YGL219C, P53083); Phosphatidate cytidylyltransferase, mitochondrial (TAM41, YGR046W, P53230); Protein UPS1, mitochondrial (UPS1, YLR193C, Q05776); Lysophosphatidic acid:oleoyl-CoA acyltransferase 1 (LOA1, YPR139C, Q06508); Mitochondrial distribution and morphology protein 12 (MDM12, YOL009C, Q92328)

## Metabolites
Coenzyme A; Glycerol 3-phosphate; Pyrophosphate; LPA(16:0/0:0); Cytidine triphosphate; Palmityl-CoA; Dihydroxyacetone phosphate; Cytidine monophosphate; NADPH; NADP; hexadec-2-enoyl-CoA; palmitoyl-CoA; hydron; water; phosphate; PA(16:0/16:1(9Z)); CL(12:0/12:0/12:0/24:0); 1-MLCL(0:0/12:0/12:0/24:0); 2-MLCL(12:0/12:0/24:0/0:0); CDP-DG(12:0/12:0); CDP-DG(12:0/24:0); PA(12:0/12:0); PG(12:0/12:0); Glycerone phosphate; PGP(12:0/12:0)

## Reactions of these enzymes among the pathway's metabolites
1. PA(12:0/12:0) + Hydrogen Ion + Cytidine triphosphate => Pyrophosphate + CDP-DG(12:0/12:0); enzyme: Phosphatidate cytidylyltransferase (CDS1), Phosphatidate cytidylyltransferase, mitochondrial (TAM41)
2. CDP-DG(12:0/12:0) + Glycerol 3-phosphate => PGP(12:0/12:0) + Hydrogen Ion + Cytidine monophosphate; enzyme: CDP-diacylglycerol--glycerol-3-phosphate 3-phosphatidyltransferase (PGS1)
3. PGP(12:0/12:0) + Water => Phosphate + PG(12:0/12:0); enzyme: Phosphatidylglycerophosphatase GEP4, mitochondrial (GEP4)
4. PG(12:0/12:0) + CDP-DG(12:0/24:0) => Cytidine monophosphate + Hydrogen Ion + CL(12:0/12:0/12:0/24:0); enzyme: Cardiolipin synthase (CRD1)
5. CL(12:0/12:0/12:0/24:0) => 1-MLCL(0:0/12:0/12:0/24:0); enzyme: Cld1p (N1P9W4)
6. 2-MLCL(12:0/12:0/24:0/0:0) => CL(12:0/12:0/12:0/24:0); enzyme: Taz1p (N1NWI7)